AGORA2 Bacillus cereus VD118: Heme synthesis
Organism: Bacillus cereus VD118
10 reactions and 17 genes.

1. glutamate-1-semialdehyde aminotransferase, EC 5.4.3.8
   L-Glutamate 1-semialdehyde <-> 5-Amino-4-oxopentanoate  (cytosol)
   Genes: IIQ_RS23345 or IIQ_RS01985

2. Porphobilinogen Synthase, EC 4.2.1.24
   2 5-Amino-4-oxopentanoate -> 2 H2O + H+ + Porphobilinogen  (cytosol)
   Genes: IIQ_RS23350

3. Hydroxymethylbilane Synthase, EC 2.5.1.61, 4.3.1.8
   H2O + 4 Porphobilinogen -> Hydroxymethylbilane + 4 Ammonium  (cytosol)
   Genes: IIQ_RS23360

4. Uroporphyrinogen-Iii Synthase, EC 4.2.1.75
   Hydroxymethylbilane -> H2O + Uroporphyrinogen III  (cytosol)
   Genes: (IIQ_RS11330 or WP_016106246.1 or IIQ_RS23355) or (WP_002157934.1 or IIQ_RS12110)

5. Uroporphyrinogen Decarboxylase (Uroporphyrinogen Iii), EC 4.1.1.37
   4 H+ + Uroporphyrinogen III -> 4 CO2 + Coproporphyrinogen III  (cytosol)
   Genes: IIQ_RS06440

6. Coproporphyrinogen Oxidase (O2 Required), EC 1.3.3.3
   Coproporphyrinogen III + 2 H+ + O2 -> 2 CO2 + 2 H2O + Protoporphyrinogen IX  (cytosol)
   Genes: IIQ_RS22655

7. protoporphyrin hydrolase, EC 1.3.3.4
   3 O2 + 2 Protoporphyrinogen IX -> 6 H2O + 2 Protoporphyrin  (cytosol)
   Genes: IIQ_RS12475 or IIQ_RS06450

8. Ferrochelatase, Cytosol
   Fe2+ + Protoporphyrin -> 2 H+ + Protoheme  (cytosol)
   Genes: IIQ_RS06445 or IIQ_RS06790 or IIQ_RS06785

9. Heme O synthase, EC 2.5.1.-
   Farnesyl diphosphate + H2O + Protoheme -> Heme O + Diphosphate  (cytosol)
   Genes: IIQ_RS20795

10. uroporphyrinogen decarboxylase (uroporphyrinogen I), EC 4.1.1.37
   UroporphyrinogenI + 4 H+ -> 4 CO2 + Coproporphyrinogen I  (cytosol)
   Genes: IIQ_RS06440

Genes: IIQ_RS22655, IIQ_RS06445, IIQ_RS06790, IIQ_RS06785, IIQ_RS23345, IIQ_RS01985, IIQ_RS20795, IIQ_RS23360, IIQ_RS23350, IIQ_RS12475, IIQ_RS06450, IIQ_RS11330, WP_016106246.1, IIQ_RS23355, WP_002157934.1, IIQ_RS12110, IIQ_RS06440